One subsystem of AGORA 1.03 Bifidobacterium longum E18, a genome-scale metabolic model of Bifidobacterium longum E18: 20 reactions and 2 genes.

1. Chorismate pyruvate lyase, EC 4.1.3.40
   chorismate -> 4-hydroxybenzoate + pyruvate  (cytosol)

2. Hydroxybenzoate octaprenyltransferase, EC 2.5.1.39
   4-hydroxybenzoate + all-trans-Octaprenyl diphosphate -> 3-Octaprenyl-4-hydroxybenzoate + Diphosphate  (cytosol)

3. Octaprenyl-hydroxybenzoate decarboxylase, EC 4.1.1.98
   3-Octaprenyl-4-hydroxybenzoate + proton -> 2-Octaprenylphenol + carbon dioxide  (cytosol)

4. R04987
   2-Octaprenylphenol + proton + Nicotinamide adenine dinucleotide phosphate - reduced + O2 -> 2-Octaprenyl-6-hydroxyphenol + Water + Nicotinamide adenine dinucleotide phosphate  (cytosol)
   Genes: 1322347.3.peg.205

5. 2-octaprenyl-6-hydroxyphenol methylase, EC 2.1.1.222
   2-Octaprenyl-6-hydroxyphenol + S-Adenosyl-L-methionine -> 2-Octaprenyl-6-methoxyphenol + S-Adenosyl-L-homocysteine + proton  (cytosol)

6. 2-octaprenyl-6-methoxyphenol hydroxylase (anaerobic)
   2-Octaprenyl-6-methoxyphenol + 2 ATP + 3 Water + Nicotinamide adenine dinucleotide -> 2-Octaprenyl-6-methoxy-1,4-benzoquinol + 2 ADP + 3 proton + Nicotinamide adenine dinucleotide - reduced + 2 hydrogenphosphate  (cytosol)

7. 2-Octaprenyl-6-methoxy-benzoquinol methylase, EC 2.1.1.201
   2-Octaprenyl-6-methoxy-1,4-benzoquinol + S-Adenosyl-L-methionine -> 2-Octaprenyl-3-methyl-6-methoxy- 1,4-benzoquinol + S-Adenosyl-L-homocysteine + proton  (cytosol)

8. 2-Octaprenyl-3-methyl-6-methoxy-1,4-benzoquinol hydroxylase (anaerobic)
   2-Octaprenyl-3-methyl-6-methoxy- 1,4-benzoquinol + 2 ATP + 3 Water + Nicotinamide adenine dinucleotide -> 2-Octaprenyl-3-methyl-5-hydroxy-6-methoxy-1,4-benzoquinol + 2 ADP + 3 proton + Nicotinamide adenine dinucleotide - reduced + 2 hydrogenphosphate  (cytosol)

9. 3-Dimethylubiquinonol 3-methyltransferase, EC 2.1.1.64
   2-Octaprenyl-3-methyl-5-hydroxy-6-methoxy-1,4-benzoquinol + S-Adenosyl-L-methionine -> S-Adenosyl-L-homocysteine + proton + Ubiquinol-8  (cytosol)

10. S-adenosylmethione:2-demthylmenaquinone methyltransferase (menaquinone 7), reversed
   S-Adenosyl-L-homocysteine + proton + Menaquinone 7 -> 2-Demethylmenaquinone 7 + S-Adenosyl-L-methionine  (cytosol)

11. 1,4-dihydroxy-2-naphthoate polyprenyltransferase
   2-Demethylmenaquinone 7 + carbon dioxide + Nicotinamide adenine dinucleotide - reduced + Diphosphate -> 1,4-Dihydroxy-2-naphthoate + all-trans-Heptaprenyl diphosphate + Nicotinamide adenine dinucleotide  (cytosol)

12. 1,4-dihydroxy-2-naphthoate octaprenyltransferase (EC 2.5.1.74)
   1,4-Dihydroxy-2-naphthoate + Phytyl diphosphate <-> carbon dioxide + Demethylphylloquinone + proton + Diphosphate  (cytosol)
   Genes: 1322347.3.peg.1672

13. 1,4-dihydroxy-2-naphthoate octaprenyltransferase, EC 2.5.1.74
   1,4-Dihydroxy-2-naphthoate + proton + all-trans-Octaprenyl diphosphate -> 2-Demethylmenaquinol 8 + carbon dioxide + Diphosphate  (cytosol)
   Genes: 1322347.3.peg.1672

14. S-adenosylmethione:2-demthylmenaquinone methyltransferase (menaquinone 8)
   2-Demethylmenaquinone 8 + S-Adenosyl-L-methionine <-> S-Adenosyl-L-homocysteine + proton + Menaquinone 8  (cytosol)

15. 2-Octaprenylphenol hydroxylase (anaerobic)
   2-Octaprenylphenol + 2 ATP + 3 Water + Nicotinamide adenine dinucleotide -> 2-Octaprenyl-6-hydroxyphenol + 2 ADP + 3 proton + Nicotinamide adenine dinucleotide - reduced + 2 hydrogenphosphate  (cytosol)

16. 2 succinyl 6 hydroxy 2 4 cyclohexadiene 1 carboxylate synthase
   2-Oxoglutarate + proton + Isochorismate <-> 2-Succinyl-6-hydroxy-2,4-cyclohexadiene-1-carboxylate + carbon dioxide + pyruvate  (cytosol)

17. O-succinylbenzoate-CoA synthase, EC 4.2.1.113
   2-Succinyl-6-hydroxy-2,4-cyclohexadiene-1-carboxylate -> Water + o-Succinylbenzoate  (cytosol)

18. o-succinylbenzoate-CoA ligase, EC 6.2.1.26
   ATP + Coenzyme A + o-Succinylbenzoate -> AMP + Diphosphate + O-Succinylbenzoyl-CoA  (cytosol)

19. naphthoate synthase, EC 4.1.3.36
   O-Succinylbenzoyl-CoA -> Coenzyme A + 1,4-Dihydroxy-2-naphthoate  (cytosol)

20. isochorismate synthase, EC 5.4.4.2
   chorismate <-> Isochorismate  (cytosol)

Genes: 1322347.3.peg.1672, 1322347.3.peg.205

Subsystem: Ubiquinone and other terpenoid-quinone biosynthesis